One subsystem of AGORA2 Staphylococcus aureus M0460, a genome-scale metabolic model of Staphylococcus aureus M0460, version 2.01: 3 reactions and 4 genes.

1. prephenate dehydrogenase, EC 1.3.1.12
   NAD+ + Prephenate -> 3-(4-hydroxyphenyl)pyruvate + CO2 + NADH  (cytosol)
   Genes: 1224932.3.800_15.peg
   MetaNetX MNXR4402

2. Tyrosine Transaminase, EC 2.6.1.1, 2.6.1.5, 2.6.1.57, 2.6.1.9
   2-Oxoglutarate + L-tyrosine <-> 3-(4-hydroxyphenyl)pyruvate + L-glutamate  (cytosol)
   Genes: 1224932.3.1434_21.peg or 1224932.3.205_17.peg
   KEGG R00734; MetaNetX MNXR105000

3. PrephenateNADP+ oxidoreductase(decarboxylating), EC 1.3.1.13
   NADP+ + Prephenate -> 3-(4-hydroxyphenyl)pyruvate + CO2 + NADPH  (cytosol)
   Genes: B965_RS08070
   MetaNetX MNXR4403

Genes: 1224932.3.800_15.peg, B965_RS08070, 1224932.3.1434_21.peg, 1224932.3.205_17.peg

Subsystem: Tyrosine metabolism